One subsystem of Path2Models BMID000000141589, a genome-scale metabolic model of Bartonella clarridgeiae (strain CIP 104772 / 73): 2 reactions and 1 gene.
The model assigns no subsystems; reactions are grouped by the KEGG pathway of their KEGG reaction, so a group may be only a fragment of its pathway. Arrows are two-way because the pipeline did not curate directions.

1. L-tyrosine:2-oxoglutarate aminotransferase, EC 2.6.1.1, 2.6.1.5, 2.6.1.57, 2.6.1.9
   2-oxoglutarate + L-tyrosine zwitterion ⇌ 3-(4-hydroxyphenyl)pyruvate + L-glutamate  (intracellular)
   Genes: BARCL_0344

2. L-Tyrosine:oxygen oxidoreductase (deaminating), EC 1.4.3.2
   H(+) + H2O + dioxygen + L-tyrosine zwitterion ⇌ H(+) + NH4(+) + 3-(4-hydroxyphenyl)pyruvate + hydrogen peroxide  (intracellular)
   Genes: BARCL_0344

Subsystem: Isoquinoline alkaloid biosynthesis